Path2Models BMID000000140268: Ether lipid metabolism
Organism: Salmonella enterica subsp. enterica serovar Typhi str. Ty2
4 reactions and 1 gene.
The model assigns no subsystems; reactions are grouped by the KEGG pathway of their KEGG reaction, so a group may be only a fragment of its pathway. Arrows are two-way because the pipeline did not curate directions.

- 1-alkyl-sn-glycero-3-phosphocholine + fatty acid anion ⇌ 2-acyl-1-alkyl-sn-glycero-3-phosphocholine + H2O in the intracellular. Plasmanylcholine 2-acylhydrolase (EC 3.1.1.4), encoded by t3340.
- 1-alkyl-sn-glycero-3-phosphocholine + acyl-CoA ⇌ CoA + 2-acyl-1-alkyl-sn-glycero-3-phosphocholine in the intracellular. Acyl-CoA:1-alkyl-sn-glycero-3-phosphocholine O-acyltransferase (EC 2.3.1.23, 2.3.1.63), encoded by t3340.
- 1-(alk-1-enyl)-sn-glycero-3-phosphoethanolamine + fatty acid anion ⇌ 1-(alk-1-enyl)-2-acyl-sn-glycero-3-phosphoethanolamine + H2O in the intracellular. Plasmenylethanolamine 2-acylhydrolase (EC 3.1.1.4), encoded by t3340.
- CoA + 1-(alk-1-enyl)-2-acyl-sn-glycero-3-phosphoethanolamine ⇌ acyl-CoA + 1-(alk-1-enyl)-sn-glycero-3-phosphoethanolamine in the intracellular. Acyl-CoA:1-alkenylglycerophosphoethanolamine O-acyltransferase (EC 2.3.1.121), encoded by t3340.